Platelet glycoprotein 4 (gene CD36, UniProt P16671, HMDBP02136, locus 7q11.2); also called CD36 antigen, FAT, Fatty acid translocase, GPIIIB, GPIV, Glycoprotein IIIb, Leukocyte differentiation antigen CD36, PAS IV, PAS-4 protein, Platelet collagen receptor, Platelet glycoprotein IV, Thrombospondin receptor (part 1 of 36)

Organism: Homo sapiens
Type: transporter
Location: Secreted
Specific function: Seems to have numerous potential physiological functions. Binds to collagen, thrombospondin, anionic phospholipids and oxidized LDL. May function as a cell adhesion molecule. Directly mediates cytoadherence of Plasmodium falciparum parasitized erythrocytes. Binds long chain fatty acids and may function in the transport and/or as a regulator of fatty acid transport
Domains: CD36 (PF01130)

Associated metabolites:
TG(22:6(4Z,7Z,10Z,13Z,16Z,19Z)/22:6(4Z,7Z,10Z,13Z,16Z,19Z)/22:6(4Z,7Z,10Z,13Z,16Z,19Z)) (PMID 22753953); TG(14:0/14:0/14:0) (PMID 22753953); TG(14:0/14:0/15:0) (PMID 22753953); TG(14:0/14:0/16:0) (PMID 22753953); TG(14:0/14:0/18:0) (PMID 22753953); TG(14:0/14:0/20:0) (PMID 22753953); TG(14:0/14:0/22:0) (PMID 22753953); TG(14:0/14:0/24:0) (PMID 22753953); TG(14:0/14:0/14:1(9Z)) (PMID 22753953); TG(14:0/14:0/16:1(9Z)) (PMID 22753953); TG(14:0/14:0/18:1(11Z)) (PMID 22753953); TG(14:0/14:0/18:1(9Z)) (PMID 22753953); TG(14:0/14:0/20:1(11Z)) (PMID 22753953); TG(14:0/14:0/20:3(5Z,8Z,11Z)) (PMID 22753953); TG(14:0/14:0/22:1(13Z)) (PMID 22753953); TG(14:0/14:0/24:1(15Z)) (PMID 22753953); TG(14:0/14:0/18:2(9Z,12Z)) (PMID 22753953); TG(14:0/14:0/18:3(6Z,9Z,12Z)) (PMID 22753953); TG(14:0/14:0/20:2n6) (PMID 22753953); TG(14:0/14:0/20:3n6) (PMID 22753953); TG(14:0/14:0/20:4(5Z,8Z,11Z,14Z)) (PMID 22753953); TG(14:0/14:0/22:2(13Z,16Z)) (PMID 22753953); TG(14:0/14:0/22:4(7Z,10Z,13Z,16Z)) (PMID 22753953); TG(14:0/14:0/22:5(4Z,7Z,10Z,13Z,16Z)) (PMID 22753953); TG(14:0/14:0/18:3(9Z,12Z,15Z)) (PMID 22753953); TG(14:0/14:0/18:4(6Z,9Z,12Z,15Z)) (PMID 22753953); TG(14:0/14:0/20:4(8Z,11Z,14Z,17Z)) (PMID 22753953); TG(14:0/14:0/20:5(5Z,8Z,11Z,14Z,17Z)) (PMID 22753953); TG(14:0/14:0/22:5(7Z,10Z,13Z,16Z,19Z)) (PMID 22753953); TG(14:0/14:0/22:6(4Z,7Z,10Z,13Z,16Z,19Z)) (PMID 22753953); TG(14:0/14:0/O-18:0) (PMID 22753953); TG(14:0/15:0/14:0) (PMID 22753953); TG(14:0/15:0/15:0) (PMID 22753953); TG(14:0/15:0/16:0) (PMID 22753953); TG(14:0/15:0/18:0) (PMID 22753953); TG(14:0/15:0/20:0) (PMID 22753953); TG(14:0/15:0/22:0) (PMID 22753953); TG(14:0/15:0/24:0) (PMID 22753953); TG(14:0/15:0/14:1(9Z)) (PMID 22753953); TG(14:0/15:0/16:1(9Z)) (PMID 22753953); TG(14:0/15:0/18:1(11Z)) (PMID 22753953); TG(14:0/15:0/18:1(9Z)) (PMID 22753953); TG(14:0/15:0/20:1(11Z)) (PMID 22753953); TG(14:0/15:0/20:3(5Z,8Z,11Z)) (PMID 22753953); TG(14:0/15:0/22:1(13Z)) (PMID 22753953); TG(14:0/15:0/24:1(15Z)) (PMID 22753953); TG(14:0/15:0/18:2(9Z,12Z)) (PMID 22753953); TG(14:0/15:0/18:3(6Z,9Z,12Z)) (PMID 22753953); TG(14:0/15:0/20:2n6) (PMID 22753953); TG(14:0/15:0/20:3n6) (PMID 22753953); TG(14:0/15:0/20:4(5Z,8Z,11Z,14Z)) (PMID 22753953); TG(14:0/15:0/22:2(13Z,16Z)) (PMID 22753953); TG(14:0/15:0/22:4(7Z,10Z,13Z,16Z)) (PMID 22753953); TG(14:0/15:0/22:5(4Z,7Z,10Z,13Z,16Z)) (PMID 22753953); TG(14:0/15:0/18:3(9Z,12Z,15Z)) (PMID 22753953); TG(14:0/15:0/18:4(6Z,9Z,12Z,15Z)) (PMID 22753953); TG(14:0/15:0/20:4(8Z,11Z,14Z,17Z)) (PMID 22753953); TG(14:0/15:0/20:5(5Z,8Z,11Z,14Z,17Z)) (PMID 22753953); TG(14:0/15:0/22:5(7Z,10Z,13Z,16Z,19Z)) (PMID 22753953); TG(14:0/15:0/22:6(4Z,7Z,10Z,13Z,16Z,19Z)) (PMID 22753953); TG(14:0/15:0/O-18:0) (PMID 22753953); TG(14:0/16:0/14:0) (PMID 22753953); TG(14:0/16:0/15:0) (PMID 22753953); TG(14:0/16:0/16:0) (PMID 22753953); TG(14:0/16:0/18:0) (PMID 22753953); TG(14:0/16:0/20:0) (PMID 22753953); TG(14:0/16:0/22:0) (PMID 22753953); TG(14:0/16:0/24:0) (PMID 22753953); TG(14:0/16:0/14:1(9Z)) (PMID 22753953); TG(14:0/16:0/16:1(9Z)) (PMID 22753953); TG(14:0/16:0/18:1(11Z)) (PMID 22753953); TG(14:0/16:0/18:1(9Z)) (PMID 22753953); TG(14:0/16:0/20:1(11Z)) (PMID 22753953); TG(14:0/16:0/20:3(5Z,8Z,11Z)) (PMID 22753953); TG(14:0/16:0/22:1(13Z)) (PMID 22753953); TG(14:0/16:0/24:1(15Z)) (PMID 22753953); TG(14:0/16:0/18:2(9Z,12Z)) (PMID 22753953); TG(14:0/16:0/18:3(6Z,9Z,12Z)) (PMID 22753953); TG(14:0/16:0/20:2n6) (PMID 22753953); TG(14:0/16:0/20:3n6) (PMID 22753953); TG(14:0/16:0/20:4(5Z,8Z,11Z,14Z)) (PMID 22753953); TG(14:0/16:0/22:2(13Z,16Z)) (PMID 22753953); TG(14:0/16:0/22:4(7Z,10Z,13Z,16Z)) (PMID 22753953); TG(14:0/16:0/22:5(4Z,7Z,10Z,13Z,16Z)) (PMID 22753953); TG(14:0/16:0/18:3(9Z,12Z,15Z)) (PMID 22753953); TG(14:0/16:0/18:4(6Z,9Z,12Z,15Z)) (PMID 22753953); TG(14:0/16:0/20:4(8Z,11Z,14Z,17Z)) (PMID 22753953); TG(14:0/16:0/20:5(5Z,8Z,11Z,14Z,17Z)) (PMID 22753953); TG(14:0/16:0/22:5(7Z,10Z,13Z,16Z,19Z)) (PMID 22753953); TG(14:0/16:0/22:6(4Z,7Z,10Z,13Z,16Z,19Z)) (PMID 22753953); TG(14:0/16:0/O-18:0) (PMID 22753953); TG(14:0/18:0/14:0) (PMID 22753953); TG(14:0/18:0/15:0) (PMID 22753953); TG(14:0/18:0/16:0) (PMID 22753953); TG(14:0/18:0/18:0) (PMID 22753953); TG(14:0/18:0/20:0) (PMID 22753953); TG(14:0/18:0/22:0) (PMID 22753953); TG(14:0/18:0/24:0) (PMID 22753953); TG(14:0/18:0/14:1(9Z)) (PMID 22753953); TG(14:0/18:0/16:1(9Z)) (PMID 22753953); TG(14:0/18:0/18:1(11Z)) (PMID 22753953); TG(14:0/18:0/18:1(9Z)) (PMID 22753953); TG(14:0/18:0/20:1(11Z)) (PMID 22753953); TG(14:0/18:0/20:3(5Z,8Z,11Z)) (PMID 22753953); TG(14:0/18:0/22:1(13Z)) (PMID 22753953); TG(14:0/18:0/24:1(15Z)) (PMID 22753953); TG(14:0/18:0/18:2(9Z,12Z)) (PMID 22753953); TG(14:0/18:0/18:3(6Z,9Z,12Z)) (PMID 22753953); TG(14:0/18:0/20:2n6) (PMID 22753953); TG(14:0/18:0/20:3n6) (PMID 22753953); TG(14:0/18:0/20:4(5Z,8Z,11Z,14Z)) (PMID 22753953); TG(14:0/18:0/22:2(13Z,16Z)) (PMID 22753953); TG(14:0/18:0/22:4(7Z,10Z,13Z,16Z)) (PMID 22753953); TG(14:0/18:0/22:5(4Z,7Z,10Z,13Z,16Z)) (PMID 22753953); TG(14:0/18:0/18:3(9Z,12Z,15Z)) (PMID 22753953); TG(14:0/18:0/18:4(6Z,9Z,12Z,15Z)) (PMID 22753953); TG(14:0/18:0/20:4(8Z,11Z,14Z,17Z)) (PMID 22753953); TG(14:0/18:0/20:5(5Z,8Z,11Z,14Z,17Z)) (PMID 22753953); TG(14:0/18:0/22:5(7Z,10Z,13Z,16Z,19Z)) (PMID 22753953); TG(14:0/18:0/22:6(4Z,7Z,10Z,13Z,16Z,19Z)) (PMID 22753953); TG(14:0/18:0/O-18:0) (PMID 22753953); TG(14:0/20:0/14:0) (PMID 22753953); TG(14:0/20:0/15:0) (PMID 22753953); TG(14:0/20:0/16:0) (PMID 22753953); TG(14:0/20:0/18:0) (PMID 22753953); TG(14:0/20:0/20:0) (PMID 22753953); TG(14:0/20:0/22:0) (PMID 22753953); TG(14:0/20:0/24:0) (PMID 22753953); TG(14:0/20:0/14:1(9Z)) (PMID 22753953); TG(14:0/20:0/16:1(9Z)) (PMID 22753953); TG(14:0/20:0/18:1(11Z)) (PMID 22753953); TG(14:0/20:0/18:1(9Z)) (PMID 22753953); TG(14:0/20:0/20:1(11Z)) (PMID 22753953); TG(14:0/20:0/20:3(5Z,8Z,11Z)) (PMID 22753953); TG(14:0/20:0/22:1(13Z)) (PMID 22753953); TG(14:0/20:0/24:1(15Z)) (PMID 22753953); TG(14:0/20:0/18:2(9Z,12Z)) (PMID 22753953); TG(14:0/20:0/18:3(6Z,9Z,12Z)) (PMID 22753953); TG(14:0/20:0/20:2n6) (PMID 22753953); TG(14:0/20:0/20:3n6) (PMID 22753953); TG(14:0/20:0/20:4(5Z,8Z,11Z,14Z)) (PMID 22753953); TG(14:0/20:0/22:2(13Z,16Z)) (PMID 22753953); TG(14:0/20:0/22:4(7Z,10Z,13Z,16Z)) (PMID 22753953); TG(14:0/20:0/22:5(4Z,7Z,10Z,13Z,16Z)) (PMID 22753953); TG(14:0/20:0/18:3(9Z,12Z,15Z)) (PMID 22753953); TG(14:0/20:0/18:4(6Z,9Z,12Z,15Z)) (PMID 22753953); TG(14:0/20:0/20:4(8Z,11Z,14Z,17Z)) (PMID 22753953); TG(14:0/20:0/20:5(5Z,8Z,11Z,14Z,17Z)) (PMID 22753953); TG(14:0/20:0/22:5(7Z,10Z,13Z,16Z,19Z)) (PMID 22753953); TG(14:0/20:0/22:6(4Z,7Z,10Z,13Z,16Z,19Z)) (PMID 22753953); TG(14:0/20:0/O-18:0) (PMID 22753953); TG(14:0/22:0/14:0) (PMID 22753953); TG(14:0/22:0/15:0) (PMID 22753953); TG(14:0/22:0/16:0) (PMID 22753953); TG(14:0/22:0/18:0) (PMID 22753953); TG(14:0/22:0/20:0) (PMID 22753953); TG(14:0/22:0/22:0) (PMID 22753953); TG(14:0/22:0/24:0) (PMID 22753953); TG(14:0/22:0/14:1(9Z)) (PMID 22753953); TG(14:0/22:0/16:1(9Z)) (PMID 22753953); TG(14:0/22:0/18:1(11Z)) (PMID 22753953); TG(14:0/22:0/18:1(9Z)) (PMID 22753953); TG(14:0/22:0/20:1(11Z)) (PMID 22753953); TG(14:0/22:0/20:3(5Z,8Z,11Z)) (PMID 22753953); TG(14:0/22:0/22:1(13Z)) (PMID 22753953); TG(14:0/22:0/24:1(15Z)) (PMID 22753953); TG(14:0/22:0/18:2(9Z,12Z)) (PMID 22753953); TG(14:0/22:0/18:3(6Z,9Z,12Z)) (PMID 22753953); TG(14:0/22:0/20:2n6) (PMID 22753953); TG(14:0/22:0/20:3n6) (PMID 22753953); TG(14:0/22:0/20:4(5Z,8Z,11Z,14Z)) (PMID 22753953); TG(14:0/22:0/22:2(13Z,16Z)) (PMID 22753953); TG(14:0/22:0/22:4(7Z,10Z,13Z,16Z)) (PMID 22753953); TG(14:0/22:0/22:5(4Z,7Z,10Z,13Z,16Z)) (PMID 22753953); TG(14:0/22:0/18:3(9Z,12Z,15Z)) (PMID 22753953); TG(14:0/22:0/18:4(6Z,9Z,12Z,15Z)) (PMID 22753953); TG(14:0/22:0/20:4(8Z,11Z,14Z,17Z)) (PMID 22753953); TG(14:0/22:0/20:5(5Z,8Z,11Z,14Z,17Z)) (PMID 22753953); TG(14:0/22:0/22:5(7Z,10Z,13Z,16Z,19Z)) (PMID 22753953); TG(14:0/22:0/22:6(4Z,7Z,10Z,13Z,16Z,19Z)) (PMID 22753953); TG(14:0/22:0/O-18:0) (PMID 22753953); TG(14:0/24:0/14:0) (PMID 22753953); TG(14:0/24:0/15:0) (PMID 22753953); TG(14:0/24:0/16:0) (PMID 22753953); TG(14:0/24:0/18:0) (PMID 22753953); TG(14:0/24:0/20:0) (PMID 22753953); TG(14:0/24:0/22:0) (PMID 22753953); TG(14:0/24:0/24:0) (PMID 22753953); TG(14:0/24:0/14:1(9Z)) (PMID 22753953); TG(14:0/24:0/16:1(9Z)) (PMID 22753953); TG(14:0/24:0/18:1(11Z)) (PMID 22753953); TG(14:0/24:0/18:1(9Z)) (PMID 22753953); TG(14:0/24:0/20:1(11Z)) (PMID 22753953); TG(14:0/24:0/20:3(5Z,8Z,11Z)) (PMID 22753953); TG(14:0/24:0/22:1(13Z)) (PMID 22753953); TG(14:0/24:0/24:1(15Z)) (PMID 22753953); TG(14:0/24:0/18:2(9Z,12Z)) (PMID 22753953); TG(14:0/24:0/18:3(6Z,9Z,12Z)) (PMID 22753953); TG(14:0/24:0/20:2n6) (PMID 22753953); TG(14:0/24:0/20:3n6) (PMID 22753953); TG(14:0/24:0/20:4(5Z,8Z,11Z,14Z)) (PMID 22753953); TG(14:0/24:0/22:2(13Z,16Z)) (PMID 22753953); TG(14:0/24:0/22:4(7Z,10Z,13Z,16Z)) (PMID 22753953); TG(14:0/24:0/22:5(4Z,7Z,10Z,13Z,16Z)) (PMID 22753953); TG(14:0/24:0/18:3(9Z,12Z,15Z)) (PMID 22753953); TG(14:0/24:0/18:4(6Z,9Z,12Z,15Z)) (PMID 22753953); TG(14:0/24:0/20:4(8Z,11Z,14Z,17Z)) (PMID 22753953); TG(14:0/24:0/20:5(5Z,8Z,11Z,14Z,17Z)) (PMID 22753953); TG(14:0/24:0/22:5(7Z,10Z,13Z,16Z,19Z)) (PMID 22753953); TG(14:0/24:0/22:6(4Z,7Z,10Z,13Z,16Z,19Z)) (PMID 22753953); TG(14:0/24:0/O-18:0) (PMID 22753953); TG(14:0/14:1(9Z)/14:0) (PMID 22753953); TG(14:0/14:1(9Z)/15:0) (PMID 22753953); TG(14:0/14:1(9Z)/16:0) (PMID 22753953); TG(14:0/14:1(9Z)/18:0) (PMID 22753953); TG(14:0/14:1(9Z)/20:0) (PMID 22753953); TG(14:0/14:1(9Z)/22:0) (PMID 22753953); TG(14:0/14:1(9Z)/24:0) (PMID 22753953); TG(14:0/14:1(9Z)/14:1(9Z)) (PMID 22753953); TG(14:0/14:1(9Z)/16:1(9Z)) (PMID 22753953); TG(14:0/14:1(9Z)/18:1(11Z)) (PMID 22753953); TG(14:0/14:1(9Z)/18:1(9Z)) (PMID 22753953); TG(14:0/14:1(9Z)/20:1(11Z)) (PMID 22753953); TG(14:0/14:1(9Z)/20:3(5Z,8Z,11Z)) (PMID 22753953); TG(14:0/14:1(9Z)/22:1(13Z)) (PMID 22753953); TG(14:0/14:1(9Z)/24:1(15Z)) (PMID 22753953); TG(14:0/14:1(9Z)/18:2(9Z,12Z)) (PMID 22753953); TG(14:0/14:1(9Z)/18:3(6Z,9Z,12Z)) (PMID 22753953); TG(14:0/14:1(9Z)/20:2n6) (PMID 22753953); TG(14:0/14:1(9Z)/20:3n6) (PMID 22753953); TG(14:0/14:1(9Z)/20:4(5Z,8Z,11Z,14Z)) (PMID 22753953); TG(14:0/14:1(9Z)/22:2(13Z,16Z)) (PMID 22753953); TG(14:0/14:1(9Z)/22:4(7Z,10Z,13Z,16Z)) (PMID 22753953); TG(14:0/14:1(9Z)/22:5(4Z,7Z,10Z,13Z,16Z)) (PMID 22753953); TG(14:0/14:1(9Z)/18:3(9Z,12Z,15Z)) (PMID 22753953); TG(14:0/14:1(9Z)/18:4(6Z,9Z,12Z,15Z)) (PMID 22753953); TG(14:0/14:1(9Z)/20:4(8Z,11Z,14Z,17Z)) (PMID 22753953); TG(14:0/14:1(9Z)/20:5(5Z,8Z,11Z,14Z,17Z)) (PMID 22753953); TG(14:0/14:1(9Z)/22:5(7Z,10Z,13Z,16Z,19Z)) (PMID 22753953); TG(14:0/14:1(9Z)/22:6(4Z,7Z,10Z,13Z,16Z,19Z)) (PMID 22753953); TG(14:0/14:1(9Z)/O-18:0) (PMID 22753953); TG(14:0/16:1(9Z)/14:0) (PMID 22753953); TG(14:0/16:1(9Z)/15:0) (PMID 22753953); TG(14:0/16:1(9Z)/16:0) (PMID 22753953); TG(14:0/16:1(9Z)/18:0) (PMID 22753953); TG(14:0/16:1(9Z)/20:0) (PMID 22753953); TG(14:0/16:1(9Z)/22:0) (PMID 22753953); TG(14:0/16:1(9Z)/24:0) (PMID 22753953); TG(14:0/16:1(9Z)/14:1(9Z)) (PMID 22753953); TG(14:0/16:1(9Z)/16:1(9Z)) (PMID 22753953); TG(14:0/16:1(9Z)/18:1(11Z)) (PMID 22753953); TG(14:0/16:1(9Z)/18:1(9Z)) (PMID 22753953); TG(14:0/16:1(9Z)/20:1(11Z)) (PMID 22753953); TG(14:0/16:1(9Z)/20:3(5Z,8Z,11Z)) (PMID 22753953); TG(14:0/16:1(9Z)/22:1(13Z)) (PMID 22753953); TG(14:0/16:1(9Z)/24:1(15Z)) (PMID 22753953); TG(14:0/16:1(9Z)/18:2(9Z,12Z)) (PMID 22753953); TG(14:0/16:1(9Z)/18:3(6Z,9Z,12Z)) (PMID 22753953); TG(14:0/16:1(9Z)/20:2n6) (PMID 22753953); TG(14:0/16:1(9Z)/20:3n6) (PMID 22753953); TG(14:0/16:1(9Z)/20:4(5Z,8Z,11Z,14Z)) (PMID 22753953); TG(14:0/16:1(9Z)/22:2(13Z,16Z)) (PMID 22753953); TG(14:0/16:1(9Z)/22:4(7Z,10Z,13Z,16Z)) (PMID 22753953); TG(14:0/16:1(9Z)/22:5(4Z,7Z,10Z,13Z,16Z)) (PMID 22753953); TG(14:0/16:1(9Z)/18:3(9Z,12Z,15Z)) (PMID 22753953); TG(14:0/16:1(9Z)/18:4(6Z,9Z,12Z,15Z)) (PMID 22753953); TG(14:0/16:1(9Z)/20:4(8Z,11Z,14Z,17Z)) (PMID 22753953); TG(14:0/16:1(9Z)/20:5(5Z,8Z,11Z,14Z,17Z)) (PMID 22753953); TG(14:0/16:1(9Z)/22:5(7Z,10Z,13Z,16Z,19Z)) (PMID 22753953); TG(14:0/16:1(9Z)/22:6(4Z,7Z,10Z,13Z,16Z,19Z)) (PMID 22753953); TG(14:0/16:1(9Z)/O-18:0) (PMID 22753953); TG(14:0/18:1(11Z)/14:0) (PMID 22753953); TG(14:0/18:1(11Z)/15:0) (PMID 22753953); TG(14:0/18:1(11Z)/16:0) (PMID 22753953); TG(14:0/18:1(11Z)/18:0) (PMID 22753953); TG(14:0/18:1(11Z)/20:0) (PMID 22753953); TG(14:0/18:1(11Z)/22:0) (PMID 22753953); TG(14:0/18:1(11Z)/24:0) (PMID 22753953); TG(14:0/18:1(11Z)/14:1(9Z)) (PMID 22753953); TG(14:0/18:1(11Z)/16:1(9Z)) (PMID 22753953); TG(14:0/18:1(11Z)/18:1(11Z)) (PMID 22753953); TG(14:0/18:1(11Z)/18:1(9Z)) (PMID 22753953); TG(14:0/18:1(11Z)/20:1(11Z)) (PMID 22753953); TG(14:0/18:1(11Z)/20:3(5Z,8Z,11Z)) (PMID 22753953); TG(14:0/18:1(11Z)/22:1(13Z)) (PMID 22753953); TG(14:0/18:1(11Z)/24:1(15Z)) (PMID 22753953); TG(14:0/18:1(11Z)/18:2(9Z,12Z)) (PMID 22753953); TG(14:0/18:1(11Z)/18:3(6Z,9Z,12Z)) (PMID 22753953); TG(14:0/18:1(11Z)/20:2n6) (PMID 22753953); TG(14:0/18:1(11Z)/20:3n6) (PMID 22753953); TG(14:0/18:1(11Z)/20:4(5Z,8Z,11Z,14Z)) (PMID 22753953); TG(14:0/18:1(11Z)/22:2(13Z,16Z)) (PMID 22753953); TG(14:0/18:1(11Z)/22:4(7Z,10Z,13Z,16Z)) (PMID 22753953); TG(14:0/18:1(11Z)/22:5(4Z,7Z,10Z,13Z,16Z)) (PMID 22753953); TG(14:0/18:1(11Z)/18:3(9Z,12Z,15Z)) (PMID 22753953); TG(14:0/18:1(11Z)/18:4(6Z,9Z,12Z,15Z)) (PMID 22753953); TG(14:0/18:1(11Z)/20:4(8Z,11Z,14Z,17Z)) (PMID 22753953); TG(14:0/18:1(11Z)/20:5(5Z,8Z,11Z,14Z,17Z)) (PMID 22753953); TG(14:0/18:1(11Z)/22:5(7Z,10Z,13Z,16Z,19Z)) (PMID 22753953); TG(14:0/18:1(11Z)/22:6(4Z,7Z,10Z,13Z,16Z,19Z)) (PMID 22753953); TG(14:0/18:1(11Z)/O-18:0) (PMID 22753953); TG(14:0/18:1(9Z)/14:0) (PMID 22753953); TG(14:0/18:1(9Z)/15:0) (PMID 22753953); TG(14:0/18:1(9Z)/16:0) (PMID 22753953); TG(14:0/18:1(9Z)/18:0) (PMID 22753953); TG(14:0/18:1(9Z)/20:0) (PMID 22753953); TG(14:0/18:1(9Z)/22:0) (PMID 22753953); TG(14:0/18:1(9Z)/24:0) (PMID 22753953); TG(14:0/18:1(9Z)/14:1(9Z)) (PMID 22753953); TG(14:0/18:1(9Z)/16:1(9Z)) (PMID 22753953); TG(14:0/18:1(9Z)/18:1(11Z)) (PMID 22753953); TG(14:0/18:1(9Z)/18:1(9Z)) (PMID 22753953); TG(14:0/18:1(9Z)/20:1(11Z)) (PMID 22753953); TG(14:0/18:1(9Z)/20:3(5Z,8Z,11Z)) (PMID 22753953); TG(14:0/18:1(9Z)/22:1(13Z)) (PMID 22753953); TG(14:0/18:1(9Z)/24:1(15Z)) (PMID 22753953); TG(14:0/18:1(9Z)/18:2(9Z,12Z)) (PMID 22753953); TG(14:0/18:1(9Z)/18:3(6Z,9Z,12Z)) (PMID 22753953); TG(14:0/18:1(9Z)/20:2n6) (PMID 22753953); TG(14:0/18:1(9Z)/20:3n6) (PMID 22753953); TG(14:0/18:1(9Z)/20:4(5Z,8Z,11Z,14Z)) (PMID 22753953); TG(14:0/18:1(9Z)/22:2(13Z,16Z)) (PMID 22753953); TG(14:0/18:1(9Z)/22:4(7Z,10Z,13Z,16Z)) (PMID 22753953); TG(14:0/18:1(9Z)/22:5(4Z,7Z,10Z,13Z,16Z)) (PMID 22753953); TG(14:0/18:1(9Z)/18:3(9Z,12Z,15Z)) (PMID 22753953); TG(14:0/18:1(9Z)/18:4(6Z,9Z,12Z,15Z)) (PMID 22753953); TG(14:0/18:1(9Z)/20:4(8Z,11Z,14Z,17Z)) (PMID 22753953); TG(14:0/18:1(9Z)/20:5(5Z,8Z,11Z,14Z,17Z)) (PMID 22753953); TG(14:0/18:1(9Z)/22:5(7Z,10Z,13Z,16Z,19Z)) (PMID 22753953); TG(14:0/18:1(9Z)/22:6(4Z,7Z,10Z,13Z,16Z,19Z)) (PMID 22753953); TG(14:0/18:1(9Z)/O-18:0) (PMID 22753953); TG(14:0/20:1(11Z)/14:0) (PMID 22753953); TG(14:0/20:1(11Z)/15:0) (PMID 22753953); TG(14:0/20:1(11Z)/16:0) (PMID 22753953); TG(14:0/20:1(11Z)/18:0) (PMID 22753953); TG(14:0/20:1(11Z)/20:0) (PMID 22753953); TG(14:0/20:1(11Z)/22:0) (PMID 22753953); TG(14:0/20:1(11Z)/24:0) (PMID 22753953); TG(14:0/20:1(11Z)/14:1(9Z)) (PMID 22753953); TG(14:0/20:1(11Z)/16:1(9Z)) (PMID 22753953); TG(14:0/20:1(11Z)/18:1(11Z)) (PMID 22753953); TG(14:0/20:1(11Z)/18:1(9Z)) (PMID 22753953); TG(14:0/20:1(11Z)/20:1(11Z)) (PMID 22753953); TG(14:0/20:1(11Z)/20:3(5Z,8Z,11Z)) (PMID 22753953); TG(14:0/20:1(11Z)/22:1(13Z)) (PMID 22753953); TG(14:0/20:1(11Z)/24:1(15Z)) (PMID 22753953); TG(14:0/20:1(11Z)/18:2(9Z,12Z)) (PMID 22753953); TG(14:0/20:1(11Z)/18:3(6Z,9Z,12Z)) (PMID 22753953); TG(14:0/20:1(11Z)/20:2n6) (PMID 22753953); TG(14:0/20:1(11Z)/20:3n6) (PMID 22753953); TG(14:0/20:1(11Z)/20:4(5Z,8Z,11Z,14Z)) (PMID 22753953); TG(14:0/20:1(11Z)/22:2(13Z,16Z)) (PMID 22753953); TG(14:0/20:1(11Z)/22:4(7Z,10Z,13Z,16Z)) (PMID 22753953); TG(14:0/20:1(11Z)/22:5(4Z,7Z,10Z,13Z,16Z)) (PMID 22753953); TG(14:0/20:1(11Z)/18:3(9Z,12Z,15Z)) (PMID 22753953); TG(14:0/20:1(11Z)/18:4(6Z,9Z,12Z,15Z)) (PMID 22753953); TG(14:0/20:1(11Z)/20:4(8Z,11Z,14Z,17Z)) (PMID 22753953); TG(14:0/20:1(11Z)/20:5(5Z,8Z,11Z,14Z,17Z)) (PMID 22753953); TG(14:0/20:1(11Z)/22:5(7Z,10Z,13Z,16Z,19Z)) (PMID 22753953); TG(14:0/20:1(11Z)/22:6(4Z,7Z,10Z,13Z,16Z,19Z)) (PMID 22753953); TG(14:0/20:1(11Z)/O-18:0) (PMID 22753953); TG(14:0/20:3(5Z,8Z,11Z)/14:0) (PMID 22753953); TG(14:0/20:3(5Z,8Z,11Z)/15:0) (PMID 22753953); TG(14:0/20:3(5Z,8Z,11Z)/16:0) (PMID 22753953); TG(14:0/20:3(5Z,8Z,11Z)/18:0) (PMID 22753953); TG(14:0/20:3(5Z,8Z,11Z)/20:0) (PMID 22753953); TG(14:0/20:3(5Z,8Z,11Z)/22:0) (PMID 22753953); TG(14:0/20:3(5Z,8Z,11Z)/24:0) (PMID 22753953); TG(14:0/20:3(5Z,8Z,11Z)/14:1(9Z)) (PMID 22753953); TG(14:0/20:3(5Z,8Z,11Z)/16:1(9Z)) (PMID 22753953); TG(14:0/20:3(5Z,8Z,11Z)/18:1(11Z)) (PMID 22753953); TG(14:0/20:3(5Z,8Z,11Z)/18:1(9Z)) (PMID 22753953); TG(14:0/20:3(5Z,8Z,11Z)/20:1(11Z)) (PMID 22753953); TG(14:0/20:3(5Z,8Z,11Z)/20:3(5Z,8Z,11Z)) (PMID 22753953); TG(14:0/20:3(5Z,8Z,11Z)/22:1(13Z)) (PMID 22753953); TG(14:0/20:3(5Z,8Z,11Z)/24:1(15Z)) (PMID 22753953); TG(14:0/20:3(5Z,8Z,11Z)/18:2(9Z,12Z)) (PMID 22753953); TG(14:0/20:3(5Z,8Z,11Z)/18:3(6Z,9Z,12Z)) (PMID 22753953); TG(14:0/20:3(5Z,8Z,11Z)/20:2n6) (PMID 22753953); TG(14:0/20:3(5Z,8Z,11Z)/20:3n6) (PMID 22753953); TG(14:0/20:3(5Z,8Z,11Z)/20:4(5Z,8Z,11Z,14Z)) (PMID 22753953); TG(14:0/20:3(5Z,8Z,11Z)/22:2(13Z,16Z)) (PMID 22753953); TG(14:0/20:3(5Z,8Z,11Z)/22:4(7Z,10Z,13Z,16Z)) (PMID 22753953); TG(14:0/20:3(5Z,8Z,11Z)/22:5(4Z,7Z,10Z,13Z,16Z)) (PMID 22753953); TG(14:0/20:3(5Z,8Z,11Z)/18:3(9Z,12Z,15Z)) (PMID 22753953); TG(14:0/20:3(5Z,8Z,11Z)/18:4(6Z,9Z,12Z,15Z)) (PMID 22753953); TG(14:0/20:3(5Z,8Z,11Z)/20:4(8Z,11Z,14Z,17Z)) (PMID 22753953); TG(14:0/20:3(5Z,8Z,11Z)/20:5(5Z,8Z,11Z,14Z,17Z)) (PMID 22753953); TG(14:0/20:3(5Z,8Z,11Z)/22:5(7Z,10Z,13Z,16Z,19Z)) (PMID 22753953); TG(14:0/20:3(5Z,8Z,11Z)/22:6(4Z,7Z,10Z,13Z,16Z,19Z)) (PMID 22753953); TG(14:0/20:3(5Z,8Z,11Z)/O-18:0) (PMID 22753953); TG(14:0/22:1(13Z)/14:0) (PMID 22753953); TG(14:0/22:1(13Z)/15:0) (PMID 22753953); TG(14:0/22:1(13Z)/16:0) (PMID 22753953); TG(14:0/22:1(13Z)/18:0) (PMID 22753953); TG(14:0/22:1(13Z)/20:0) (PMID 22753953); TG(14:0/22:1(13Z)/22:0) (PMID 22753953); TG(14:0/22:1(13Z)/24:0) (PMID 22753953); TG(14:0/22:1(13Z)/14:1(9Z)) (PMID 22753953); TG(14:0/22:1(13Z)/16:1(9Z)) (PMID 22753953); TG(14:0/22:1(13Z)/18:1(11Z)) (PMID 22753953); TG(14:0/22:1(13Z)/18:1(9Z)) (PMID 22753953); TG(14:0/22:1(13Z)/20:1(11Z)) (PMID 22753953); TG(14:0/22:1(13Z)/20:3(5Z,8Z,11Z)) (PMID 22753953); TG(14:0/22:1(13Z)/22:1(13Z)) (PMID 22753953); TG(14:0/22:1(13Z)/24:1(15Z)) (PMID 22753953); TG(14:0/22:1(13Z)/18:2(9Z,12Z)) (PMID 22753953); TG(14:0/22:1(13Z)/18:3(6Z,9Z,12Z)) (PMID 22753953); TG(14:0/22:1(13Z)/20:2n6) (PMID 22753953); TG(14:0/22:1(13Z)/20:3n6) (PMID 22753953); TG(14:0/22:1(13Z)/20:4(5Z,8Z,11Z,14Z)) (PMID 22753953); TG(14:0/22:1(13Z)/22:2(13Z,16Z)) (PMID 22753953); TG(14:0/22:1(13Z)/22:4(7Z,10Z,13Z,16Z)) (PMID 22753953); TG(14:0/22:1(13Z)/22:5(4Z,7Z,10Z,13Z,16Z)) (PMID 22753953); TG(14:0/22:1(13Z)/18:3(9Z,12Z,15Z)) (PMID 22753953); TG(14:0/22:1(13Z)/18:4(6Z,9Z,12Z,15Z)) (PMID 22753953); TG(14:0/22:1(13Z)/20:4(8Z,11Z,14Z,17Z)) (PMID 22753953); TG(14:0/22:1(13Z)/20:5(5Z,8Z,11Z,14Z,17Z)) (PMID 22753953); TG(14:0/22:1(13Z)/22:5(7Z,10Z,13Z,16Z,19Z)) (PMID 22753953); TG(14:0/22:1(13Z)/22:6(4Z,7Z,10Z,13Z,16Z,19Z)) (PMID 22753953); TG(14:0/22:1(13Z)/O-18:0) (PMID 22753953); TG(14:0/24:1(15Z)/14:0) (PMID 22753953); TG(14:0/24:1(15Z)/15:0) (PMID 22753953); TG(14:0/24:1(15Z)/16:0) (PMID 22753953); TG(14:0/24:1(15Z)/18:0) (PMID 22753953); TG(14:0/24:1(15Z)/20:0) (PMID 22753953); TG(14:0/24:1(15Z)/22:0) (PMID 22753953); TG(14:0/24:1(15Z)/24:0) (PMID 22753953); TG(14:0/24:1(15Z)/14:1(9Z)) (PMID 22753953); TG(14:0/24:1(15Z)/16:1(9Z)) (PMID 22753953); TG(14:0/24:1(15Z)/18:1(11Z)) (PMID 22753953); TG(14:0/24:1(15Z)/18:1(9Z)) (PMID 22753953); TG(14:0/24:1(15Z)/20:1(11Z)) (PMID 22753953); TG(14:0/24:1(15Z)/20:3(5Z,8Z,11Z)) (PMID 22753953); TG(14:0/24:1(15Z)/22:1(13Z)) (PMID 22753953); TG(14:0/24:1(15Z)/24:1(15Z)) (PMID 22753953); TG(14:0/24:1(15Z)/18:2(9Z,12Z)) (PMID 22753953); TG(14:0/24:1(15Z)/18:3(6Z,9Z,12Z)) (PMID 22753953); TG(14:0/24:1(15Z)/20:2n6) (PMID 22753953); TG(14:0/24:1(15Z)/20:3n6) (PMID 22753953); TG(14:0/24:1(15Z)/20:4(5Z,8Z,11Z,14Z)) (PMID 22753953); TG(14:0/24:1(15Z)/22:2(13Z,16Z)) (PMID 22753953); TG(14:0/24:1(15Z)/22:4(7Z,10Z,13Z,16Z)) (PMID 22753953); TG(14:0/24:1(15Z)/22:5(4Z,7Z,10Z,13Z,16Z)) (PMID 22753953); TG(14:0/24:1(15Z)/18:3(9Z,12Z,15Z)) (PMID 22753953); TG(14:0/24:1(15Z)/18:4(6Z,9Z,12Z,15Z)) (PMID 22753953); TG(14:0/24:1(15Z)/20:4(8Z,11Z,14Z,17Z)) (PMID 22753953); TG(14:0/24:1(15Z)/20:5(5Z,8Z,11Z,14Z,17Z)) (PMID 22753953); TG(14:0/24:1(15Z)/22:5(7Z,10Z,13Z,16Z,19Z)) (PMID 22753953); TG(14:0/24:1(15Z)/22:6(4Z,7Z,10Z,13Z,16Z,19Z)) (PMID 22753953); TG(14:0/24:1(15Z)/O-18:0) (PMID 22753953); TG(14:0/18:2(9Z,12Z)/14:0) (PMID 22753953); TG(14:0/18:2(9Z,12Z)/15:0) (PMID 22753953); TG(14:0/18:2(9Z,12Z)/16:0) (PMID 22753953); TG(14:0/18:2(9Z,12Z)/18:0) (PMID 22753953); TG(14:0/18:2(9Z,12Z)/20:0) (PMID 22753953); TG(14:0/18:2(9Z,12Z)/22:0) (PMID 22753953); TG(14:0/18:2(9Z,12Z)/24:0) (PMID 22753953); TG(14:0/18:2(9Z,12Z)/14:1(9Z)) (PMID 22753953); TG(14:0/18:2(9Z,12Z)/16:1(9Z)) (PMID 22753953); TG(14:0/18:2(9Z,12Z)/18:1(11Z)) (PMID 22753953); TG(14:0/18:2(9Z,12Z)/18:1(9Z)) (PMID 22753953); TG(14:0/18:2(9Z,12Z)/20:1(11Z)) (PMID 22753953); TG(14:0/18:2(9Z,12Z)/20:3(5Z,8Z,11Z)) (PMID 22753953); TG(14:0/18:2(9Z,12Z)/22:1(13Z)) (PMID 22753953); TG(14:0/18:2(9Z,12Z)/24:1(15Z)) (PMID 22753953); TG(14:0/18:2(9Z,12Z)/18:2(9Z,12Z)) (PMID 22753953); TG(14:0/18:2(9Z,12Z)/18:3(6Z,9Z,12Z)) (PMID 22753953); TG(14:0/18:2(9Z,12Z)/20:2n6) (PMID 22753953); TG(14:0/18:2(9Z,12Z)/20:3n6) (PMID 22753953); TG(14:0/18:2(9Z,12Z)/20:4(5Z,8Z,11Z,14Z)) (PMID 22753953); TG(14:0/18:2(9Z,12Z)/22:2(13Z,16Z)) (PMID 22753953); TG(14:0/18:2(9Z,12Z)/22:4(7Z,10Z,13Z,16Z)) (PMID 22753953); TG(14:0/18:2(9Z,12Z)/22:5(4Z,7Z,10Z,13Z,16Z)) (PMID 22753953); TG(14:0/18:2(9Z,12Z)/18:3(9Z,12Z,15Z)) (PMID 22753953); TG(14:0/18:2(9Z,12Z)/18:4(6Z,9Z,12Z,15Z)) (PMID 22753953); TG(14:0/18:2(9Z,12Z)/20:4(8Z,11Z,14Z,17Z)) (PMID 22753953); TG(14:0/18:2(9Z,12Z)/20:5(5Z,8Z,11Z,14Z,17Z)) (PMID 22753953); TG(14:0/18:2(9Z,12Z)/22:5(7Z,10Z,13Z,16Z,19Z)) (PMID 22753953); TG(14:0/18:2(9Z,12Z)/22:6(4Z,7Z,10Z,13Z,16Z,19Z)) (PMID 22753953)